One subsystem of Path2Models BMID000000141660, a genome-scale metabolic model of Staphylococcus aureus (strain COL): 18 reactions and 14 genes.
The model assigns no subsystems; reactions are grouped by the KEGG pathway of their KEGG reaction, so a group may be only a fragment of its pathway. Arrows are two-way because the pipeline did not curate directions.

1. butanoyl-CoA:acetyl-CoA C-butanoyltransferase, EC 2.3.1.155, 2.3.1.16, 2.3.1.9
   CoA + 3-oxohexanoyl-CoA <=> acetyl-CoA(4-) + butanoyl-CoA  (intracellular)
   Genes: SACOL0426 or SACOL0622 or SACOL0211

2. Hexanoyl-CoA:acetyl-CoA C-acyltransferase, EC 2.3.1.155, 2.3.1.16, 2.3.1.9
   CoA + 3-oxooctanoyl-CoA <=> acetyl-CoA(4-) + hexanoyl-CoA  (intracellular)
   Genes: SACOL0211

3. Octanoyl-CoA:acetyl-CoA C-acyltransferase, EC 2.3.1.155, 2.3.1.16, 2.3.1.9
   CoA + 3-oxodecanoyl-CoA <=> acetyl-CoA(4-) + octanoyl-CoA(4-)  (intracellular)
   Genes: SACOL0211

4. Decanoyl-CoA:acetyl-CoA C-acyltransferase, EC 2.3.1.155, 2.3.1.16, 2.3.1.9
   CoA + 3-oxolauroyl-CoA <=> acetyl-CoA(4-) + decanoyl-CoA  (intracellular)
   Genes: SACOL0211

5. Lauroyl-CoA:acetyl-CoA C-acyltransferase, EC 2.3.1.155, 2.3.1.16, 2.3.1.9
   CoA + 3-oxotetradecanoyl-CoA <=> acetyl-CoA(4-) + lauroyl-CoA(4-)  (intracellular)
   Genes: SACOL0211

6. myristoyl-CoA:acetylCoA C-myristoyltransferase, EC 2.3.1.155, 2.3.1.16, 2.3.1.9
   CoA + 3-oxopalmitoyl-CoA(4-) <=> acetyl-CoA(4-) + myristoyl-CoA(4-)  (intracellular)
   Genes: SACOL0211

7. Acetyl-CoA:acetyl-CoA C-acetyltransferase, EC 2.3.1.16, 2.3.1.9
   CoA + acetoacetyl-CoA(4-) <=> 2 acetyl-CoA(4-)  (intracellular)
   Genes: SACOL0426 or SACOL0622

8. Glutaryl-CoA:(acceptor) 2,3-oxidoreductase (decarboxylating), EC 1.3.8.6, 1.3.99.7
   H(+) + CO(2) + crotonoyl-CoA(4-) + FADH2 <=> 2 H(+) + glutaryl-CoA(5-) + FAD  (intracellular)
   Genes: SACOL0213

9. Palmitate:CoA ligase (AMP-forming), EC 6.2.1.12, 6.2.1.3
   diphosphate(3-) + AMP + palmitoyl-CoA <=> palmitate + CoA + ATP  (intracellular)
   Genes: SACOL0214

10. (S)-3-Hydroxybutanoyl-CoA:NAD+ oxidoreductase, EC 1.1.1.157, 1.1.1.211, 1.1.1.35
   H(+) + NADH(2-) + acetoacetyl-CoA(4-) <=> (S)-3-hydroxybutanoyl-CoA(4-) + NAD(+)  (intracellular)
   Genes: SACOL0212

11. (S)-hydroxyhexanoyl-CoA:NAD+ oxidoreductase, EC 1.1.1.211, 1.1.1.35
   H(+) + NADH(2-) + 3-oxohexanoyl-CoA <=> (S)-3-hydroxyhexanoyl-CoA + NAD(+)  (intracellular)
   Genes: SACOL0212

12. (S)-hydroxyoctanoyl-CoA:NAD+ oxidoreductase, EC 1.1.1.211, 1.1.1.35
   H(+) + NADH(2-) + 3-oxooctanoyl-CoA <=> (S)-3-hydroxyoctanoyl-CoA + NAD(+)  (intracellular)
   Genes: SACOL0212

13. (S)-hydroxydecanoyl-CoA:NAD+ oxidoreductase, EC 1.1.1.211, 1.1.1.35
   H(+) + NADH(2-) + 3-oxodecanoyl-CoA <=> (S)-3-hydroxydecanoyl-CoA + NAD(+)  (intracellular)
   Genes: SACOL0212

14. (S)-3-hydroxydodecanoyl-CoA:NAD+ oxidoreductase, EC 1.1.1.211, 1.1.1.35
   H(+) + NADH(2-) + 3-oxolauroyl-CoA <=> (S)-3-hydroxylauroyl-CoA + NAD(+)  (intracellular)
   Genes: SACOL0212

15. primary_alcohol:NAD+ oxidoreductase, EC 1.1.1.1, 1.1.1.71
   H(+) + NADH(2-) + aldehyde <=> NAD(+) + a primary alcohol  (intracellular)
   Genes: SACOL0135 or SACOL0660 or SACOL2177 or SACOL2178 or SACOL2367

16. (S)-3-Hydroxytetradecanoyl-CoA:NAD+ oxidoreductase, EC 1.1.1.211, 1.1.1.35
   H(+) + NADH(2-) + 3-oxotetradecanoyl-CoA <=> (S)-3-hydroxytetradecanoyl-CoA + NAD(+)  (intracellular)
   Genes: SACOL0212

17. Aldehyde:NAD+ oxidoreductase, EC 1.2.1.3, 1.2.1.5
   H2O + aldehyde + NAD(+) <=> 2 H(+) + NADH(2-) + fatty acid anion  (intracellular)
   Genes: SACOL0154 or SACOL1984 or SACOL2114

18. (S)-3-Hydroxyhexadecanoyl-CoA:NAD+ oxidoreductase, EC 1.1.1.211, 1.1.1.35
   H(+) + NADH(2-) + 3-oxopalmitoyl-CoA(4-) <=> NAD(+) + (S)-3-hydroxypalmitoyl-CoA  (intracellular)
   Genes: SACOL0212

Subsystem: Fatty acid degradation